Sphingolipid metabolism in Turneriella parva (strain ATCC BAA-1111 / DSM 21527 / NCTC 11395 / H)
Subsystem of Path2Models BMID000000142163, a genome-scale metabolic model of Turneriella parva (strain ATCC BAA-1111 / DSM 21527 / NCTC 11395 / H). It holds 1 reaction and 1 gene.
The model assigns no subsystems; reactions are grouped by the KEGG pathway of their KEGG reaction, so a group may be only a fragment of its pathway. Arrows are two-way because the pipeline did not curate directions.

1. R06519 (MNXR60170_i), EC 1.14.-.-
   AH2 + dioxygen + N-acyl-sphinganine <=> N-acylsphingosine + 2 H2O + an oxidized electron acceptor  (intracellular)
   Genes: Turpa_0657